methylerythritol phosphate pathway II in an organism or community that the file does not name
Subsystem of filtered-Reactions.tbl (DriesClose/Validation-PaRMMoSaHN), a genome-scale metabolic model of an organism or community that the file does not name. It holds 3 reactions and 4 genes.

1. Isopentenyl-diphosphate delta3-delta2-isomerase, EC 5.3.3.2
   Isopentenyldiphosphate <=> DMAPP  (cytosol)
   Genes: KDHFCO_02235

2. 1-Deoxy-D-xylulose-5-phosphate pyruvate-lyase (carboxylating), EC 2.2.1.7, 4.1.3.37
   H+ + Pyruvate + Glyceraldehyde3-phosphate => CO2 + 1-deoxy-D-xylulose5-phosphate  (cytosol)
   Genes: KDHFCO_03955 or KDHFCO_05335 or KDHFCO_05340

3. Isopentenyl phosphate isomerase, EC 5.3.3.2
   Isopentenyl phosphate <=> DMAP  (cytosol)
   Genes: KDHFCO_02235